Histidine metabolism in Homo sapiens
Subsystem of blankName (saracardoso/Metabolic_Models), a genome-scale metabolic model of Homo sapiens. It holds 15 reactions and 45 genes.

1. MAR04658, EC 2.1.2.5
   5-formiminotetrahydrofolate + glutamate → H+ + N-formimino-L-glutamate + THF  (cytosol)
   Genes: FTCD
   Evidence: PMID 10773664, 13672973, 14697341, 15272307, 7050870, 9677387 Closed in the default model.

2. Formation of homocarnosine (MAR04606), EC 6.3.2.11
   4-aminobutyrate + ATP + histidine → AMP + H+ + homocarnosine + PPi  (cytosol)
   Genes: CARNS1
   Evidence: PMID 448355, 487087

3. Hydrolysis of homocarnosine (MAR04607), EC 3.4.13.18, 3.4.13.20
   H2O + homocarnosine → 4-aminobutyrate + histidine  (cytosol)
   Genes: CNDP2 or CNDP1
   Evidence: PMID 2334521, 4026801

4. MAR04428, EC 4.1.1.22, 4.1.1.28
   H+ + histidine → CO2 + histamine  (cytosol)
   Genes: DDC or HDC
   Evidence: PMID 11513473, 6778871 Closed in the default model.

5. MAR04429, EC 2.1.1.8
   histamine + SAM → H+ + N-methylhistamine + SAH  (cytosol)
   Genes: HNMT

6. MAR04430, EC 1.4.3.4
   H2O + N-methylhistamine + O2 → H+ + H2O2 + methylimidazole-acetaldehyde + NH3  (cytosol)
   Genes: AOC1 or MAOB or AOC3 or AOC2 or MAOA

7. MAR04431, EC 1.2.1.5
   H2O + methylimidazole-acetaldehyde + NAD+ → 2 H+ + methylimidazoleacetic acid + NADH  (cytosol)
   Genes: ALDH3B1 or ALDH3A1 or ALDH3B2 or ALDH1A3

8. MAR08783, EC 1.4.3.6, 1.4.3.21, 1.4.3.22
   H2O + histamine + O2 → H+ + H2O2 + imidazole-4-acetaldehyde + NH3  (cytosol)
   Genes: AOC1 or AOC3 or AOC2

9. MAR08784, EC 1.2.1.3
   H2O + imidazole-4-acetaldehyde + NAD+ → 2 H+ + imidazole-4-acetate + NADH  (cytosol)
   Genes: ALDH3A2 or ALDH2 or ALDH1B1 or ALDH9A1 or ALDH7A1

10. MAR04437, EC 4.3.1.3
   histidine → H+ + NH3 + urocanate  (cytosol)
   Genes: HAL
   Evidence: PMID 9432011

11. MAR04712, EC 4.2.1.49
   H2O + urocanate → 4-imidazolone-5-propanoate  (cytosol)
   Genes: UROC1
   Evidence: PMID 14702039 Closed in the default model.

12. MAR04660, EC 3.5.2.7
   4-imidazolone-5-propanoate + H2O → H+ + N-formimino-L-glutamate  (cytosol)
   Genes: AMDHD1
   Evidence: PMID 13739526, 13914653 Closed in the default model.

13. Formation of Methyl-Histidine (MAR09939), EC 2.1.1.-
   histidine + SAM ⇌ H+ + SAH + 3-Methylhistidine  (cytosol)
   Evidence: PMID 21962087

14. MAR05338, EC 2.3.1.199
   acetyl-CoA + S-[2-carboxy-1-(1H-imidazol-4-yl)ethyl]-L-cysteine → CoA + H+ + N-acetyl-S-[2-carboxy-1-(1H-imidazol-4-yl)ethyl]-L-cysteine  (cytosol)
   Genes: ELOVL5 or ELOVL1 or ELOVL4 or ELOVL3 or ELOVL7 or ELOVL6 or ELOVL2
   Evidence: PMID 8898873, 11669511

15. MAR05339, EC 3.5.1.-
   H2O + N-acetyl-S-[2-carboxy-1-(1H-imidazol-4-yl)ethyl]-L-cysteine ⇌ acetate + S-[2-carboxy-1-(1H-imidazol-4-yl)ethyl]-L-cysteine  (cytosol)
   Genes: SIRT2 or SIRT6 or ACER3 or SIRT1 or SIRT5 or OARD1 or ACY3 or MACROD1 or NAAA or SIRT3 or NTAQ1 or NTAN1 or MACROD2 or SIRT7
   Evidence: PMID 11669511, 8898873